One subsystem of AGORA2 Bacillus cereus K 5975c, a genome-scale metabolic model of Bacillus cereus K 5975c, version 2.01: 18 reactions and 30 genes.

- L-aspartate + Water + O2 -> Hydrogen peroxide + Ammonium + Oxaloacetate in the cytosol. L-aspartate oxidase (EC 1.4.3.16), encoded by WP_001138541.1 or IGY_RS05575. MetaNetX MNXR81763.
- L-aspartate + Fumarate -> proton + Iminoaspartate + Succinate in the cytosol. L-aspartate oxidase (EC 1.4.3.16), no gene assigned.
- Dihydroxyacetone phosphate + Iminoaspartate -> 2 Water + hydrogenphosphate + quinolinate(2-) in the cytosol. quinolinate synthase (EC 4.1.99.-), encoded by 1053217.3.1114.peg. MetaNetX MNXR84092.
- 2 proton + 5-Phospho-alpha-D-ribose 1-diphosphate + quinolinate(2-) -> Carbon dioxide + Nicotinate D-ribonucleotide + Diphosphate in the cytosol. Nicotinate-Nucleotide Diphosphorylase (Carboxylating) (EC 2.4.2.19), encoded by 1053217.3.1113.peg. Rhea 12736; KEGG R03348; MetaNetX MNXR101980.
- ATP + proton + Nicotinate D-ribonucleotide -> Deamino-NAD+ + Diphosphate in the cytosol. Nicotinate-Nucleotide Adenylyltransferase (EC 2.7.7.1, 2.7.7.18), encoded by 1053217.3.1209_4.peg. Rhea 22863; KEGG R03005; MetaNetX MNXR101978.
- ATP + Deamino-NAD+ + Ammonium -> AMP + proton + Nicotinamide adenine dinucleotide + Diphosphate in the cytosol. NAD synthase (nh3) (EC 6.3.1.5, 6.3.5.1), encoded by 1053217.3.3677.peg. Rhea 21191; KEGG R00189; MetaNetX MNXR101897.
- 5,6-Dimethylbenzimidazole + Nicotinate D-ribonucleotide -> N1-(5-Phospho-alpha-D-ribosyl)-5,6-dimethylbenzimidazole + proton + Nicotinate in the cytosol. Nicotinate-nucleotide dimethylbenzimidazole phosphoribosyltransferase (EC 2.4.2.21), no gene assigned. MetaNetX MNXR3837.
- proton + Nicotinate + 5-Phospho-alpha-D-ribose 1-diphosphate -> Nicotinate D-ribonucleotide + Diphosphate in the cytosol. NAPRTase (EC 2.4.2.11), encoded by WP_000150191.1 or IGY_RS24590 or WP_000658372.1 or IGY_RS04350. MetaNetX MNXR101910.
- Water + Nicotinate D-ribonucleotide -> Nicotinate D-ribonucleoside + hydrogenphosphate in the cytosol. Nicotinate D-Ribonucleotide Phosphohydrolase (EC 3.1.3.-, 3.1.3.5), encoded by IGY_RS07170 or IGY_RS12290. Rhea 30938; KEGG R03346; MetaNetX MNXR102027.
- proton + Nicotinate + alpha-D-Ribose 1-phosphate <-> Nicotinate D-ribonucleoside + hydrogenphosphate in the cytosol. nucleotide phosphatase (EC 2.4.2.1), encoded by (IGY_RS20315 or IGY_RS07240 or IGY_RS03090) or (WP_001078446.1 or WP_000110707.1). MetaNetX MNXR3856.
- Water + NMN <-> Ammonium + Nicotinate D-ribonucleotide in the cytosol. Nicotinamide-D-Ribonucleotide Amidohydrolase (EC 3.5.1.42), encoded by IGY_RS12780 or IGY_RS14165 or IGY_RS11625 or WP_000346246.1 or WP_000844642.1 or WP_000769540.1. MetaNetX MNXR83456.
- L-aspartate + O2 -> Hydrogen peroxide + proton + Iminoaspartate in the cytosol. L-aspartate oxidase (EC 1.4.3.16), encoded by 1053217.3.1112.peg. MetaNetX MNXR81767.
- ATP + Nicotinamide adenine dinucleotide -> ADP + proton + Nicotinamide adenine dinucleotide phosphate in the cytosol. NAD Kinase (EC 2.7.1.23), encoded by IGY_RS21565 or WP_000673196.1. Rhea 18632; KEGG R00104; MetaNetX MNXR101882.
- dTTP + Nicotinamide adenine dinucleotide -> dTDP + proton + Nicotinamide adenine dinucleotide phosphate in the cytosol. NAD kinase (dTTP) (EC 2.7.1.23), encoded by IGY_RS21565 or WP_000673196.1. MetaNetX MNXR94325.
- ATP + proton + NMN -> Nicotinamide adenine dinucleotide + Diphosphate in the cytosol. nicotinamide-nucleotide adenylyltransferase (EC 2.7.7.1, 2.7.7.18), encoded by IGY_RS06370 or IGY_RS06055. Rhea 21363; KEGG R00137; MetaNetX MNXR95841.
- ADP + proton + NMN -> ATP + N-Ribosylnicotinamide in the cytosol. NMN phosphatase (EC 3.1.3.2), encoded by IGY_RS08660. MetaNetX MNXR4644.
- hydrogenphosphate + N-Ribosylnicotinamide <-> proton + Nicotinamide + alpha-D-Ribose 1-phosphate in the cytosol. Purine-Nucleoside Phosphorylase (EC 2.4.2.-, 2.4.2.1), encoded by (IGY_RS20315 or IGY_RS03090 or IGY_RS07240) or IGY_RS07240 or (WP_001078446.1 or WP_000110707.1). KEGG R02294; MetaNetX MNXR103048.
- Water + Nicotinamide -> Nicotinate + Ammonium in the cytosol. nicotinamidase (EC 3.5.1.19), encoded by IGY_RS16950. MetaNetX MNXR83458.

Genes: WP_001138541.1, IGY_RS05575, 1053217.3.1112.peg, IGY_RS21565, WP_000673196.1, 1053217.3.3677.peg, WP_000150191.1, IGY_RS24590, WP_000658372.1, IGY_RS04350, IGY_RS06370, IGY_RS06055, IGY_RS08660, IGY_RS16950, 1053217.3.1209_4.peg, 1053217.3.1113.peg, IGY_RS20315, IGY_RS07240, IGY_RS03090, WP_001078446.1, WP_000110707.1, IGY_RS07170, IGY_RS12290, 1053217.3.1114.peg, IGY_RS12780, IGY_RS14165, IGY_RS11625, WP_000346246.1, WP_000844642.1, WP_000769540.1

Subsystem: NAD metabolism